No description (dengxiao01/model_contorl): Threonine and Lysine Metabolism
Organism: Aliivibrio fischeri ES114
3 reactions and 3 genes.
The model file names no subsystems; reactions are grouped by the subsystem or pathway that their identifiers have in BiGG, VMH, KEGG or MetaCyc, so a group may be only a fragment of its pathway.

reaction | equation | compartment | EC | gene rule | PMID
mnxr100737 | O-phospho-L-homoserine + H(+) + ADP ⇌ L-homoserine + ATP | generic compartment 1 | 2.7.1.39 | thrB;VF_2117 | -
mnxr97143 | meso-2,6-diaminoheptanedioate ⇌ (2S,6S)-2,6-diaminoheptanedioate | generic compartment 1 | 5.1.1.7 | dapF;VF_2484 | -
mnxr104300 | succinate + (2S,6S)-2,6-diaminoheptanedioate ⇌ N-succinyl-(2S,6S)-2,6-diaminoheptanedioate + H2O | generic compartment 1 | 3.5.1.18 | dapE;VF_1914 | -

Genes: thrB;VF_2117, dapE;VF_1914, dapF;VF_2484